Path2Models BMID000000141972: Biosynthesis of vancomycin group antibiotics
Organism: Halobacterium salinarum (strain ATCC 29341 / DSM 671 / R1)
1 reaction and 1 gene.
The model assigns no subsystems; reactions are grouped by the KEGG pathway of their KEGG reaction, so a group may be only a fragment of its pathway. Arrows are two-way because the pipeline did not curate directions.

1. dTDPglucose 4,6-hydro-lyase (MNXR5009_i), EC 4.2.1.46
   H2O + dTDP-4-dehydro-6-deoxy-alpha-D-glucose ⇌ dTDP-alpha-D-glucose  (intracellular)
   Genes: MetaCyc_GJVF_69_MONOMER